One subsystem of SRR9206387.asm1 (Gibbons-Lab/2021_microbiome_course_data), a genome-scale metabolic model of an organism or community that the file does not name: 4 reactions and 7 genes.
The model file names no subsystems; reactions are grouped by the subsystem or pathway that their identifiers have in BiGG, VMH, KEGG or MetaCyc, so a group may be only a fragment of its pathway.

1. Fatty acid biosynthesis (n-C14:1)
   Dodecanoyl-ACP (n-C12:0ACP) + 2 H+ + Malonyl-[acyl-carrier protein] + NADPH → Acyl carrier protein + CO2 + H2O + NADP+ + Cis-tetradec-7-enoyl-[acyl-carrier protein] (n-C14:1)  (cytosol)
   Genes: (k141_58_86 and k141_61_13 and k141_65_19 and k141_67_108) or (k141_58_86 and k141_65_12 and k141_65_19 and k141_67_108)
   MetaNetX MNXR99417

2. B-ketoacyl synthetase (octadecanoate), EC 2.3.1.41
   Acetyl-CoA + 23 H+ + 8 Malonyl CoA + 16 NADPH → 8 CO2 + 9 CoA + 7 H2O + 16 NADP+ + Octadecanoate (n-C18:0)  (cytosol)
   Genes: (k141_44_16 and k141_58_86 and k141_61_13 and k141_65_19) or (k141_44_16 and k141_58_86 and k141_61_13 and k141_65_19 and k141_85_75)
   MetaNetX MNXR100911

3. B-ketoacyl synthetase (n-C18:1)
   Acetyl-CoA + 22 H+ + 8 Malonyl CoA + 15 NADPH → 8 CO2 + 9 CoA + 7 H2O + 15 NADP+ + Octadecenoate (n-C18:1)  (cytosol)
   Genes: (k141_44_16 and k141_58_86 and k141_61_13 and k141_65_19) or (k141_44_16 and k141_58_86 and k141_61_13 and k141_65_19 and k141_85_75)
   MetaNetX MNXR100915

4. B-ketoacyl synthetase (n-C16:1)
   Acetyl-CoA + 19 H+ + 7 Malonyl CoA + 13 NADPH → 7 CO2 + 8 CoA + 6 H2O + Hexadecenoate (n-C16:1) + 13 NADP+  (cytosol)
   Genes: (k141_44_16 and k141_58_86 and k141_61_13 and k141_65_19) or (k141_44_16 and k141_58_86 and k141_61_13 and k141_65_19 and k141_85_75)
   MetaNetX MNXR100923

Genes: k141_58_86, k141_61_13, k141_65_19, k141_67_108, k141_65_12, k141_44_16, k141_85_75

Subsystem: Fatty acid synthesis